One subsystem of 160490.10 (emmamglass/PATHGENN), a genome-scale metabolic model of Streptococcus pyogenes M1 GAS: 7 reactions and 6 genes.
The model file names no subsystems; reactions are grouped by the subsystem or pathway that their identifiers have in BiGG, VMH, KEGG or MetaCyc, so a group may be only a fragment of its pathway.
The model names genes by KEGG entries, such as msj:MSSAC_0660. These are probably homologs, not this organism's own genes.

- 7,8-didemethyl-8-hydroxy-5-deazariboflavin + lactyl-(2)-diphospho-(5')-guanosine → 10-[(2S,3S,4R)-5-{[(1S)-1-carboxylatoethyl phosphonato]oxy}-2,3,4-trihydroxypentyl]-8-hydroxy- 2,4-dioxo-2H,3H,4H,10H-pyrimido[4,5-b]quinolin-3-ide + GMP + H+ in the cytosol. (2S)-Lactyl-2-Diphospho-5'-Guanosine:7,8-Didemethyl-8-Hydroxy-5-Deazariboflavin Lactylphosphotransferase (EC 2.7.8.28), encoded by msj:MSSAC_0660.
- L-Glutamate + GTP + 10-[(2S,3S,4R)-5-{[(1S)-1-carboxylatoethyl phosphonato]oxy}-2,3,4-trihydroxypentyl]-8-hydroxy- 2,4-dioxo-2H,3H,4H,10H-pyrimido[4,5-b]quinolin-3-ide → Coenzyme F420-1 + Phosphate + GDP + H+ in the cytosol. L-glutamate:coenzyme F420-0 ligase (GDP-forming) (EC 6.3.2.31), encoded by spz:M5005_Spy0443.
- Coenzyme F420-1 + L-Glutamate + GTP → Coenzyme F420 + Phosphate + GDP + H+ in the cytosol. L-glutamate:coenzyme F420-1 ligase (GDP-forming) (EC 6.3.2.34), encoded by spz:M5005_Spy0443.
- Glycerone-phosphate + Glyceraldehyde3-phosphate ⇌ D-fructose-1,6-bisphosphate in the cytosol. Fructose-Bisphosphate Aldolase, Putative (EC 4.1.2.13), encoded by spy:SPy_1889.
- ATP + D-fructose-6-phosphate ⇌ ADP + H+ + D-fructose-1,6-bisphosphate in the cytosol. Phosphofructokinase (EC 2.7.1.11), encoded by spy:SPy_1283.
- H4MPT + L-Serine ⇌ 5,10-Methylenetetrahydromethanopterin + H2O + Glycine in the cytosol. 5,10-methylenetetrahydromethanopterin:glycine hydroxymethyltransferase (EC 2.1.2.-, 2.1.2.1), encoded by spy:SPy_1145.
- S-Formylglutathione + H2O ⇌ GSH + Formate + H+ in the cytosol. S-FORMYLGLUTATHIONE-HYDROLASE-RXN (EC 3.1.2.12), encoded by pgi:PG_0425.

Subsystem: Methane metabolism